1946334.0 (lanl/friendlyNets): Glutathione metabolism
Organism: Chthonomonas sp. UBA2387
4 reactions and 6 genes.
The model file names no subsystems; reactions are grouped by the subsystem or pathway that their identifiers have in BiGG, VMH, KEGG or MetaCyc, so a group may be only a fragment of its pathway.

1. L-cysteinylglycine dipeptidase, EC 3.4.11.1, 3.4.11.2, 3.4.11.23
   H2O + Cys-Gly <-> Glycine + L-Cysteine  (cytosol)
   Genes: MBL8047093.1 or MBL8047093.1 or MBL8048999.1 or MBL8047211.1

2. gamma-L-Glutamyl-L-cysteine:glycine ligase (ADP-forming), EC 6.3.2.3
   ATP + Glycine + gamma-Glutamylcysteine -> ADP + Phosphate + GSH + H+  (cytosol)
   Genes: MBL8047955.1

3. Glutathione:hydrogen-peroxide oxidoreductase, EC 1.11.1.9
   H2O2 + 2 GSH -> Oxidized glutathione + 2 H2O  (cytosol)
   Genes: MBL8047617.1

4. glutathione:NADP+ oxidoreductase, EC 1.6.4.2, 1.8.1.7
   NADP + 2 GSH <-> NADPH + H+ + Oxidized glutathione  (cytosol)
   Genes: MBL8048656.1

Genes: MBL8047955.1, MBL8047093.1, MBL8048999.1, MBL8047211.1, MBL8047617.1, MBL8048656.1